Organism: Homo sapiens
Category: Metabolic

Summary
A triglyceride (TG, triacylglycerol, TAG, or triacylglyceride) is an ester derived from glycerol and three fatty acids. Triglycerides are the main constituents of body fat in humans and other animals, as well as vegetable fat. They are also present in the blood to enable the bidirectional transference of adipose fat and blood glucose from the liver, and are a major component of human skin oils. (Wikipedia) De novo biosynthesis of triglycerides is also known as the phosphatidic acid pathway, and it is mainly associated with the liver and adipose tissue. All membrane-localized enzymes are coloured dark green in the image. First, dihydroxyacetone phosphate (or glycerone phosphate) from glycolysis is used by the cytosolic enzyme glycerol-3-phosphate dehydrogenase [NAD(+)] to synthesize sn-glycerol 3-phosphate. Second, the mitochondrial outer membrane enzyme glycerol-3-phosphate acyltransferase esterifies an acyl-group to the sn-1 position of sn-glycerol 3-phosphate to form 1-acyl-sn-glycerol 3-phosphate (lysophosphatidic acid or LPA). The next three steps are localized to the endoplasmic reticulum membrane. The enzyme 1-acyl-sn-glycerol-3-phosphate acyltransferase converts LPA into phosphatidic acid (1,2-diacyl-sn-glycerol 3-phosphate) by esterifying an acyl-group to the sn-2 position of the glycerol backbone. Next, magnesium-dependent phosphatidate phosphatase catalyzes the conversion of phosphatidic acid into diacylglycerol. Last, the enzyme diacylglycerol O-acyltransferase synthesizes triacylglycerol from diacylglycerol and a fatty acyl-CoA.

Steps
1. NADH + Dihydroxyacetone phosphate + Hydrogen Ion => NAD + Glycerol 3-phosphate; catalysed by Glycerol-3-phosphate dehydrogenase [NAD(+)], cytoplasmic (GPD1)
2. Dihomo-gamma-Linolenoyl-CoA + Glycerol 3-phosphate => Coenzyme A + LPA(20:3(8Z,11Z,14Z)/0:0); catalysed by Glycerol-3-phosphate acyltransferase 1, mitochondrial (GPAM)
3. Docosahexaenoyl-CoA + LPA(20:3(8Z,11Z,14Z)/0:0) => Coenzyme A + PA(20:3(8Z,11Z,14Z)/22:6(4Z,7Z,10Z,13Z,16Z,19Z)); catalysed by 1-acyl-sn-glycerol-3-phosphate acyltransferase alpha (AGPAT1)
4. Water + PA(20:3(8Z,11Z,14Z)/22:6(4Z,7Z,10Z,13Z,16Z,19Z)) => DG(20:3(8Z,11Z,14Z)/22:6(4Z,7Z,10Z,13Z,16Z,19Z)/0:0) + Phosphate; catalysed by Phosphatidate phosphatase LPIN1 (LPIN1)
5. DG(20:3(8Z,11Z,14Z)/22:6(4Z,7Z,10Z,13Z,16Z,19Z)/0:0) + Eicosatetraenoyl-CoA => Coenzyme A + TG(20:3(8Z,11Z,14Z)/22:6(4Z,7Z,10Z,13Z,16Z,19Z)/20:4(8Z,11Z,14Z,17Z)); catalysed by Diacylglycerol O-acyltransferase 1 (DGAT1)

Linked pathways
Glycolysis via Dihydroxyacetone phosphate

Proteins
Glycerol-3-phosphate acyltransferase 1, mitochondrial (GPAM, Q9HCL2); Glycerol-3-phosphate dehydrogenase [NAD(+)], cytoplasmic (GPD1, P21695); 1-acyl-sn-glycerol-3-phosphate acyltransferase alpha (AGPAT1, Q99943); Diacylglycerol O-acyltransferase 1 (DGAT1, O75907); Phosphatidate phosphatase LPIN1 (LPIN1, Q14693)

Metabolites
Coenzyme A; DG(20:3(8Z,11Z,14Z)/22:6(4Z,7Z,10Z,13Z,16Z,19Z)/0:0); Dihomo-gamma-Linolenoyl-CoA; Dihydroxyacetone phosphate; Docosahexaenoyl-CoA; Eicosatetraenoyl-CoA; Glycerol 3-phosphate; Hydrogen Ion; LPA(20:3(8Z,11Z,14Z)/0:0); NAD; NADH; PA(20:3(8Z,11Z,14Z)/22:6(4Z,7Z,10Z,13Z,16Z,19Z)); Phosphate; TG(20:3(8Z,11Z,14Z)/22:6(4Z,7Z,10Z,13Z,16Z,19Z)/20:4(8Z,11Z,14Z,17Z)); Water

References
PMID 18238778, PMID 21873652, PMID 16214399, PMID 8944226, PMID 24549054, PMID 7772607, PMID 14702039, PMID 17974005

Pathway: De Novo Triacylglycerol Biosynthesis TG(20:3(8Z,11Z,14Z)/22:6(4Z,7Z,10Z,13Z,16Z,19Z)/20:4(8Z,11Z,14Z,17Z)) (SMP0035234, PW036136)